One subsystem of filtered-Reactions.tbl (DriesClose/Validation-PaRMMoSaHN), a genome-scale metabolic model of an organism or community that the file does not name: 15 reactions and 5 genes.

reaction | equation | compartment | EC | gene rule | PMID
cellobiose glucohydrolase | H2O + CELB → 2 beta-D-Glucose | cytosol | 3.2.1.21 | EGBHEG_06150 or EGBHEG_07695 or EGBHEG_08360 or EGBHEG_08370 or EGBHEG_13035 | -
cellobiose glucohydrolase | H2O + CELB → 2 D-Glucose | cytosol | 3.2.1.21 | EGBHEG_06150 or EGBHEG_07695 or EGBHEG_08360 or EGBHEG_08370 or EGBHEG_13035 | -
beta-glucosidase (methyl-alpha-D-glucoside) | H2O + alpha-Methyl-D-glucoside ⇌ D-Glucose + Methanol | cytosol | 3.2.1.21 | EGBHEG_06150 or EGBHEG_07695 or EGBHEG_08360 or EGBHEG_08370 or EGBHEG_13035 | -
beta-glucosidase | H2O + beta-Methylglucoside ⇌ D-Glucose + Methanol | cytosol | 3.2.1.21 | EGBHEG_06150 or EGBHEG_07695 or EGBHEG_08360 or EGBHEG_08370 or EGBHEG_13035 | -
beta-D-Glucosyl-2-coumarinate glucohydrolase | H2O + beta-D-Glucosyl-2-coumarinate → D-Glucose + 2-Coumarinate | cytosol | 3.2.1.21 | EGBHEG_06150 or EGBHEG_07695 or EGBHEG_08360 or EGBHEG_08370 or EGBHEG_13035 | -
D-Glucoside glucohydrolase | H2O + D-Glucoside → D-Glucose + ROH | cytosol | 3.2.1.21 | EGBHEG_06150 or EGBHEG_07695 or EGBHEG_08360 or EGBHEG_08370 or EGBHEG_13035 | -
Cyanoglycoside glucohydrolase | H2O + Cyanoglycoside → D-Glucose + Cyanohydrin | cytosol | 3.2.1.21 | EGBHEG_06150 or EGBHEG_07695 or EGBHEG_08360 or EGBHEG_08370 or EGBHEG_13035 | -
cellobiose glucohydrolase | H2O + beta-Cellobiose → 2 beta-D-Glucose | cytosol | 3.2.1.21 | EGBHEG_06150 or EGBHEG_07695 or EGBHEG_08360 or EGBHEG_08370 or EGBHEG_13035 | -
cellobiose glucohydrolase | H2O + alpha-Cellobiose → 2 ALPHA-D-GLUCOSE | cytosol | 3.2.1.21 | EGBHEG_06150 or EGBHEG_07695 or EGBHEG_08360 or EGBHEG_08370 or EGBHEG_13035 | -
Cyanoglycoside glucohydrolase | H2O + Cyanoglycoside → beta-D-Glucose + Cyanohydrin | cytosol | 3.2.1.21 | EGBHEG_06150 or EGBHEG_07695 or EGBHEG_08360 or EGBHEG_08370 or EGBHEG_13035 | -
Cyanoglycoside glucohydrolase | H2O + Cyanoglycoside → Cyanohydrin + ALPHA-D-GLUCOSE | cytosol | 3.2.1.21 | EGBHEG_06150 or EGBHEG_07695 or EGBHEG_08360 or EGBHEG_08370 or EGBHEG_13035 | -
beta-D-Glucosyl-2-coumarinate glucohydrolase | H2O + beta-D-Glucosyl-2-coumarinate → beta-D-Glucose + 2-Coumarinate | cytosol | 3.2.1.21 | EGBHEG_06150 or EGBHEG_07695 or EGBHEG_08360 or EGBHEG_08370 or EGBHEG_13035 | -
beta-D-Glucosyl-2-coumarinate glucohydrolase | H2O + beta-D-Glucosyl-2-coumarinate → 2-Coumarinate + ALPHA-D-GLUCOSE | cytosol | 3.2.1.21 | EGBHEG_06150 or EGBHEG_07695 or EGBHEG_08360 or EGBHEG_08370 or EGBHEG_13035 | -
1,4-beta-D-Glucan glucohydrolase | H2O + Cellulose → beta-D-Glucose | cytosol | 3.2.1.21 | EGBHEG_06150 or EGBHEG_07695 or EGBHEG_08360 or EGBHEG_08370 or EGBHEG_13035 | -
Extracellular cellulose degradation | 499 H2O + Cellulose-e0 → 500 D-Glucose | extracellular space | 3.2.1.21 | EGBHEG_06150 or EGBHEG_07695 or EGBHEG_08360 or EGBHEG_08370 or EGBHEG_13035 | -

Genes: EGBHEG_06150, EGBHEG_07695, EGBHEG_08360, EGBHEG_08370, EGBHEG_13035

Subsystem: firefly bioluminescence